One subsystem of Lactobacillus plantarum strain FlyG10.1.9 (Tjmoutinho/Lactobacillus), a genome-scale metabolic model of Lactiplantibacillus plantarum: 3 reactions and 2 genes.
The model file names no subsystems; reactions are grouped by the subsystem or pathway that their identifiers have in BiGG, VMH, KEGG or MetaCyc, so a group may be only a fragment of its pathway.

1. L-Isoleucine:2-oxoglutarate aminotransferase, EC 2.6.1.42
   2-Oxoglutarate + L-Isoleucine ⇌ L-Glutamate + 3MOP  (cytosol)
   Genes: 1590_._616_._peg_._2242 or 1590_._616_._peg_._2243

2. L-Valine:2-oxoglutarate aminotransferase, EC 2.6.1.42, 2.6.1.6
   2-Oxoglutarate + L-Valine ⇌ L-Glutamate + 3-Methyl-2-oxobutanoate  (cytosol)
   Genes: 1590_._616_._peg_._2242 or 1590_._616_._peg_._2243

3. L-Leucine:2-oxoglutarate aminotransferase, EC 2.6.1.42, 2.6.1.6, 2.6.1.67
   2-Oxoglutarate + L-Leucine ⇌ L-Glutamate + 4MOP  (cytosol)
   Genes: 1590_._616_._peg_._2242 or 1590_._616_._peg_._2243

Subsystem: Valine, leucine and isoleucine degradation